Lactobacillus jensenii MD IIE-70(2) (Tjmoutinho/Lactobacillus): Transport
Organism: Lactobacillus jensenii
96 reactions and 67 genes.
The model file names no subsystems; reactions are grouped by the subsystem or pathway that their identifiers have in BiGG, VMH, KEGG or MetaCyc, so a group may be only a fragment of its pathway.

- 2 H+ [cytosol] + H2 [cytosol] + Ubiquinone-8 [cytosol] => 2 H+ [extracellular] + Ubiquinol-8 [cytosol]. hydrogenase (ubiquinone-8: 2 protons) (EC 1.18.99.1), encoded by 1381119_._3_._peg_._1188.
- H2O [cytosol] + ATP [cytosol] + L-methionine R-oxide [extracellular] => ADP [cytosol] + Phosphate [cytosol] + H+ [cytosol] + L-methionine R-oxide [cytosol]. L-methionine R-oxide transport via ABC system, encoded by 1381119_._3_._peg_._88 and 1381119_._3_._peg_._90.
- H2O [cytosol] + ATP [cytosol] + Pb [cytosol] => ADP [cytosol] + Phosphate [cytosol] + H+ [cytosol] + Pb [extracellular]. Lead (Pb+2) ABC transporter, encoded by 1381119_._3_._peg_._282 or 1381119_._3_._peg_._284.
- Glycine [extracellular] + H+ [extracellular] <=> Glycine [cytosol] + H+ [cytosol]. glycine transport in/out via proton symport (EC 2.A.3.1.-), encoded by 1381119_._3_._peg_._1992.
- H2O [cytosol] + ATP [cytosol] + L-alanylglycine [extracellular] => ADP [cytosol] + Phosphate [cytosol] + H+ [cytosol] + L-alanylglycine [cytosol]. oligopeptide-transporting ATPase (EC 3.6.3.23, 3.A.1.5.-), encoded by 1381119_._3_._peg_._201 or 1381119_._3_._peg_._199 or 1381119_._3_._peg_._202 or (1381119_._3_._peg_._195 or 1381119_._3_._peg_._196 or 1381119_._3_._peg_._197 or 1381119_._3_._peg_._198).
- H2O [cytosol] + ATP [cytosol] + ala-L-Thr-L [extracellular] => ADP [cytosol] + Phosphate [cytosol] + H+ [cytosol] + ala-L-Thr-L [cytosol]. Dipeptide transport via ABC system (ala-thr) (EC 3.A.1.5.-), encoded by 1381119_._3_._peg_._201 or 1381119_._3_._peg_._199 or 1381119_._3_._peg_._202 or (1381119_._3_._peg_._195 or 1381119_._3_._peg_._196 or 1381119_._3_._peg_._197 or 1381119_._3_._peg_._198).
- PPi [cytosol] + H+ [cytosol] => PPi [extracellular] + H+ [extracellular]. phosphate ABC transporter permease protein, encoded by 1381119_._3_._peg_._443.
- H2O [cytosol] + ATP [cytosol] + ala-L-glu-L [extracellular] => ADP [cytosol] + Phosphate [cytosol] + H+ [cytosol] + ala-L-glu-L [cytosol]. Dipeptide transport via ABC system (ala-glu) (EC 3.A.1.5.-), encoded by 1381119_._3_._peg_._201 or 1381119_._3_._peg_._199 or 1381119_._3_._peg_._202 or (1381119_._3_._peg_._195 or 1381119_._3_._peg_._196 or 1381119_._3_._peg_._197 or 1381119_._3_._peg_._198).
- Phosphoenolpyruvate [cytosol] + Salicin [extracellular] <=> Pyruvate [cytosol] + Salicin-6P [cytosol]. salicin transport via PEP:Pyr PTS, encoded by (1381119_._3_._peg_._917 or 1381119_._3_._peg_._918) and (1381119_._3_._peg_._917 or 1381119_._3_._peg_._918) and (1381119_._3_._peg_._917 or 1381119_._3_._peg_._918) and 1381119_._3_._peg_._383.
- Phosphoenolpyruvate [cytosol] + GLUM [extracellular] <=> Pyruvate [cytosol] + D-Glucosamine phosphate [cytosol]. D-glucosamine transport via PEP:Pyr PTS, encoded by 1381119_._3_._peg_._383.
- Phosphoenolpyruvate [cytosol] + D-Fructose [extracellular] <=> Pyruvate [cytosol] + D-fructose-1-phosphate [cytosol]. D-fructose transport via PEP:Pyr PTS, encoded by 1381119_._3_._peg_._383 and 1381119_._3_._peg_._986 and 1381119_._3_._peg_._986 and 1381119_._3_._peg_._986.
- Phosphoenolpyruvate [cytosol] + D-Mannitol [extracellular] <=> Pyruvate [cytosol] + D-mannitol-1-phosphate [cytosol]. mannitol transport via PEP:Pyr PTS, encoded by 1381119_._3_._peg_._383.
- Phosphoenolpyruvate [cytosol] + Maltose [extracellular] <=> Pyruvate [cytosol] + maltose-6-phosphate [cytosol]. maltose transport via PEP:Pyr PTS, encoded by 1381119_._3_._peg_._383.
- Phosphoenolpyruvate [cytosol] + Sucrose [extracellular] <=> Pyruvate [cytosol] + 6-Phosphosucrose [cytosol]. sucrose transport via PEP:Pyr PTS, encoded by 1381119_._3_._peg_._175 and 1381119_._3_._peg_._175 and 1381119_._3_._peg_._383.
- Phosphoenolpyruvate [cytosol] + Dulcose [extracellular] <=> Pyruvate [cytosol] + Galactitol 1-phosphate [cytosol]. Galactitol transport via PEP:Pyr PTS, encoded by 1381119_._3_._peg_._383.
- Phosphoenolpyruvate [cytosol] + N-Acetyl-D-glucosamine [extracellular] <=> Pyruvate [cytosol] + N-Acetyl-D-glucosamine 6-phosphate [cytosol]. N-Acetyl-D-glucosamine transport via PEP:Pyr PTS, encoded by 1381119_._3_._peg_._383.
- Phosphoenolpyruvate [cytosol] + Ursin [extracellular] <=> Pyruvate [cytosol] + Arbutin-6P [cytosol]. arbutin transport via PEP:Pyr PTS, encoded by (1381119_._3_._peg_._917 or 1381119_._3_._peg_._918) and (1381119_._3_._peg_._917 or 1381119_._3_._peg_._918) and (1381119_._3_._peg_._917 or 1381119_._3_._peg_._918) and 1381119_._3_._peg_._383.
- Phosphoenolpyruvate [cytosol] + LACT [extracellular] <=> Pyruvate [cytosol] + Lactose-6-phosphate [cytosol]. Lactose transport via PEP:Pyr PTS, encoded by (1381119_._3_._peg_._1099 or 1381119_._3_._peg_._1100) or 1381119_._3_._peg_._1097 or (1381119_._3_._peg_._1099 or 1381119_._3_._peg_._1100).
- Phosphoenolpyruvate [cytosol] + Sorbitol [extracellular] <=> Pyruvate [cytosol] + Sorbitol 6-phosphate [cytosol]. D-sorbitol transport via PEP:Pyr PTS, encoded by 1381119_._3_._peg_._383.
- Phosphoenolpyruvate [cytosol] + D-Mannose [extracellular] <=> Pyruvate [cytosol] + D-mannose-6-phosphate [cytosol]. D-mannose transport via PEP:Pyr PTS, encoded by 1381119_._3_._peg_._1990 or (1381119_._3_._peg_._1988 and 1381119_._3_._peg_._1988 and 1381119_._3_._peg_._1989 and 1381119_._3_._peg_._383).
- D-Glucose [extracellular] + Phosphoenolpyruvate [cytosol] <=> Pyruvate [cytosol] + D-glucose-6-phosphate [cytosol]. D-glucose transport via PEP:Pyr PTS, encoded by 1381119_._3_._peg_._383.
- Phosphoenolpyruvate [cytosol] + TRHL [extracellular] <=> Pyruvate [cytosol] + Trehalose 6-phosphate [cytosol]. trehalose transport via PEP:Pyr PTS, encoded by 1381119_._3_._peg_._383 and 1381119_._3_._peg_._551 and 1381119_._3_._peg_._551.
- Phosphoenolpyruvate [cytosol] + CELB [extracellular] <=> Pyruvate [cytosol] + cellobiose 6-phoshate [cytosol]. cellobiose transport via PEP:Pyr PTS, encoded by ((1381119_._3_._peg_._1101 or 1381119_._3_._peg_._1395 or 1381119_._3_._peg_._1425 or 1381119_._3_._peg_._423) and 1381119_._3_._peg_._1394) or 1381119_._3_._peg_._1393.
- H2O [cytosol] + ATP [cytosol] + Cd2+ [cytosol] => ADP [cytosol] + Phosphate [cytosol] + H+ [cytosol] + Cd2+ [extracellular]. Cadmium-translocating P-type ATPase (EC 3.6.3.3, 3.6.3.46, 3.A.3.-.-), encoded by 1381119_._3_._peg_._282 or 1381119_._3_._peg_._284.
- H2O [cytosol] + ATP [cytosol] + Glycerol-3-phosphate [extracellular] => ADP [cytosol] + Phosphate [cytosol] + H+ [cytosol] + Glycerol-3-phosphate [cytosol]. ATP phosphohydrolase (glycerol-3-phosphate-importing) (EC 3.6.3.20, 7.6.2.j), encoded by 1381119_._3_._peg_._1040 or 1381119_._3_._peg_._1043.
- H2O [cytosol] => H2O [extracellular]. H2Ot5, no gene assigned.
- L-Glutamate [extracellular] + Na+ [extracellular] <=> L-Glutamate [cytosol] + Na+ [cytosol]. Na+/glutamate symport, encoded by 1381119_._3_._peg_._470.
- H2O [cytosol] + ATP [cytosol] + Cys-Gly [extracellular] => ADP [cytosol] + Phosphate [cytosol] + H+ [cytosol] + Cys-Gly [cytosol]. oligopeptide-transporting ATPase (EC 3.6.3.23, 3.A.1.5.-), encoded by 1381119_._3_._peg_._201 or 1381119_._3_._peg_._199 or 1381119_._3_._peg_._202 or (1381119_._3_._peg_._195 or 1381119_._3_._peg_._196 or 1381119_._3_._peg_._197 or 1381119_._3_._peg_._198).
- L-Arginine [extracellular] + Ornithine [cytosol] <=> L-Arginine [cytosol] + Ornithine [extracellular]. arginine/ornithine antiporter, encoded by 1381119_._3_._peg_._1704 or 1381119_._3_._peg_._1982 or 1381119_._3_._peg_._1983.
- H2O [cytosol] + ATP [cytosol] + Gly-Met [extracellular] => ADP [cytosol] + Phosphate [cytosol] + H+ [cytosol] + Gly-Met [cytosol]. oligopeptide-transporting ATPase (EC 3.6.3.23, 3.A.1.5.-), encoded by 1381119_._3_._peg_._201 or 1381119_._3_._peg_._199 or 1381119_._3_._peg_._202 or (1381119_._3_._peg_._195 or 1381119_._3_._peg_._196 or 1381119_._3_._peg_._197 or 1381119_._3_._peg_._198).
- H2O [cytosol] + ATP [cytosol] + Phosphate [extracellular] <=> ADP [cytosol] + 2 Phosphate [cytosol] + H+ [cytosol]. phosphate-transporting ATPase (EC 3.6.3.27, 3.A.1.7.-, 7.3.2.1), encoded by (1381119_._3_._peg_._466 or 1381119_._3_._peg_._467) and 1381119_._3_._peg_._463 and 1381119_._3_._peg_._464 and 1381119_._3_._peg_._465.
- H2O [cytosol] + ATP [cytosol] + L-Methionine [extracellular] => ADP [cytosol] + Phosphate [cytosol] + L-Methionine [cytosol] + H+ [cytosol]. nonpolar-amino-acid-transporting ATPase (EC 3.6.3.22), encoded by 1381119_._3_._peg_._88 and 1381119_._3_._peg_._90.
- 0.5 O2 [cytosol] + 2.5 H+ [cytosol] + Ubiquinol-8 [cytosol] => H2O [cytosol] + 2.5 H+ [extracellular] + Ubiquinone-8 [cytosol]. cytochrome oxidase bo3 (ubiquinol-8: 2.5 protons), encoded by 1381119_._3_._peg_._1187 and 1381119_._3_._peg_._1188.
- H2O [cytosol] + ATP [cytosol] + Zn2+ [extracellular] => ADP [cytosol] + Phosphate [cytosol] + Zn2+ [cytosol] + H+ [cytosol]. zinc transport via ABC system (EC 3.A.1.15.-, 7.2.2.s), encoded by 1381119_._3_._peg_._988.
- H2O [cytosol] + ATP [cytosol] + ala-L-asp-L [extracellular] => ADP [cytosol] + Phosphate [cytosol] + H+ [cytosol] + ala-L-asp-L [cytosol]. oligopeptide-transporting ATPase (EC 3.6.3.23, 3.A.1.5.-), encoded by 1381119_._3_._peg_._201 or 1381119_._3_._peg_._199 or 1381119_._3_._peg_._202 or (1381119_._3_._peg_._195 or 1381119_._3_._peg_._196 or 1381119_._3_._peg_._197 or 1381119_._3_._peg_._198).
- H2O [cytosol] + ATP [cytosol] + Gly-Phe [extracellular] => ADP [cytosol] + Phosphate [cytosol] + H+ [cytosol] + Gly-Phe [cytosol]. Gly-Phe ABC transporters (EC 3.A.1.5.-), encoded by 1381119_._3_._peg_._201 or 1381119_._3_._peg_._199 or 1381119_._3_._peg_._202 or (1381119_._3_._peg_._195 or 1381119_._3_._peg_._196 or 1381119_._3_._peg_._197 or 1381119_._3_._peg_._198).
- H+ [extracellular] + D-Serine [extracellular] <=> H+ [cytosol] + D-Serine [cytosol]. D-serine transport via proton symport (EC 2.A.3.1.-), encoded by 1381119_._3_._peg_._1992.
- L-Serine [extracellular] + H+ [extracellular] <=> L-Serine [cytosol] + H+ [cytosol]. SERt2 (EC 2.A.42.-.-), encoded by 1381119_._3_._peg_._1992.
- H2O [cytosol] + ATP [cytosol] + D-Methionine [extracellular] => ADP [cytosol] + Phosphate [cytosol] + H+ [cytosol] + D-Methionine [cytosol]. D-methionine transport via ABC system (EC 7.4.2.j), encoded by 1381119_._3_._peg_._88 and 1381119_._3_._peg_._90.
- H2O [cytosol] + ATP [cytosol] + Gly-Cys [extracellular] => ADP [cytosol] + Phosphate [cytosol] + H+ [cytosol] + Gly-Cys [cytosol]. Gly-Cys ABC transporters (EC 3.A.1.5.-), encoded by 1381119_._3_._peg_._201 or 1381119_._3_._peg_._199 or 1381119_._3_._peg_._202 or (1381119_._3_._peg_._195 or 1381119_._3_._peg_._196 or 1381119_._3_._peg_._197 or 1381119_._3_._peg_._198).
- H+ [extracellular] + XAN [extracellular] <=> H+ [cytosol] + XAN [cytosol]. Xanthine ion-coupled transport (EC 2.A.40.-.-), encoded by 1381119_._3_._peg_._1766.
- H2O [cytosol] + ATP [cytosol] + Gly-Gln [extracellular] => ADP [cytosol] + Phosphate [cytosol] + H+ [cytosol] + Gly-Gln [cytosol]. oligopeptide-transporting ATPase (EC 3.6.3.23, 3.A.1.5.-), encoded by 1381119_._3_._peg_._201 or 1381119_._3_._peg_._199 or 1381119_._3_._peg_._202 or (1381119_._3_._peg_._195 or 1381119_._3_._peg_._196 or 1381119_._3_._peg_._197 or 1381119_._3_._peg_._198).
- H+ [extracellular] + Riboflavin [extracellular] <=> H+ [cytosol] + Riboflavin [cytosol]. riboflavin transport in via proton symport, encoded by 1381119_._3_._peg_._1616.
- H+ [extracellular] + D-Alanine [extracellular] <=> H+ [cytosol] + D-Alanine [cytosol]. D-alanine transport via proton symport (EC 2.A.3.1.-), encoded by 1381119_._3_._peg_._1992 or 1381119_._3_._peg_._1992.
- L-Malate [extracellular] + Na+ [extracellular] <=> L-Malate [cytosol] + Na+ [cytosol]. Na+/malate symporter, encoded by 1381119_._3_._peg_._1083 or 1381119_._3_._peg_._1121.
- H+ [extracellular] + L-Malate [extracellular] <=> H+ [cytosol] + L-Malate [cytosol]. Maltose permease MAL31 (EC 2.A.56.-.-), encoded by 1381119_._3_._peg_._1083 or 1381119_._3_._peg_._1121.
- H2O [cytosol] + ATP [cytosol] + Thyminose [extracellular] => ADP [cytosol] + Phosphate [cytosol] + H+ [cytosol] + Thyminose [cytosol]. monosaccharide-transporting ATPase (EC 3.6.3.17), encoded by 1381119_._3_._peg_._1090 and 1381119_._3_._peg_._1091 and 1381119_._3_._peg_._1092.
- H+ [extracellular] + L-Lactate [extracellular] <=> H+ [cytosol] + L-Lactate [cytosol]. L-lactate reversible transport via proton symport, encoded by 1381119_._3_._peg_._992.
- Phosphate [cytosol] + H+ [cytosol] => Phosphate [extracellular] + H+ [extracellular]. Inorganic phosphate transporter (EC 2.A.20.-.-), encoded by 1381119_._3_._peg_._443.
- H2O [cytosol] + ATP [cytosol] + Gly-Tyr [extracellular] => ADP [cytosol] + Phosphate [cytosol] + H+ [cytosol] + Gly-Tyr [cytosol]. Gly-Try ABC transporters (EC 3.A.1.5.-), encoded by 1381119_._3_._peg_._201 or 1381119_._3_._peg_._199 or 1381119_._3_._peg_._202 or (1381119_._3_._peg_._195 or 1381119_._3_._peg_._196 or 1381119_._3_._peg_._197 or 1381119_._3_._peg_._198).
- H2O [cytosol] + ATP [cytosol] + fe3 [extracellular] => ADP [cytosol] + Phosphate [cytosol] + H+ [cytosol] + fe3 [cytosol]. ATP phosphohydrolase (ferric-ion-transporting) (EC 3.6.3.30, 7.2.2.e), no gene assigned.
- H+ [cytosol] + Na+ [extracellular] <=> H+ [extracellular] + Na+ [cytosol]. Proton sodium antiport, encoded by 1381119_._3_._peg_._1329 or 1381119_._3_._peg_._1329.
- Co2+ [cytosol] <=> Co2+ [extracellular]. cobalt transport in/out via permease (no H+), encoded by 1381119_._3_._peg_._1049 or 1381119_._3_._peg_._1050.
- H2O [cytosol] + ATP [cytosol] + L-Methionine S-oxide [extracellular] => ADP [cytosol] + Phosphate [cytosol] + H+ [cytosol] + L-Methionine S-oxide [cytosol]. L-methionine S-oxide transport via ABC system, encoded by 1381119_._3_._peg_._88 and 1381119_._3_._peg_._90.
- 2-Oxoglutarate [extracellular] + H+ [extracellular] <=> 2-Oxoglutarate [cytosol] + H+ [cytosol]. Transport of a-ketoglutarate, extracellular (EC 2.A.1.6.-), encoded by 1381119_._3_._peg_._1083 or 1381119_._3_._peg_._1121.
- H2O [cytosol] + ATP [cytosol] + Hg2+ [cytosol] => ADP [cytosol] + Phosphate [cytosol] + H+ [cytosol] + Hg2+ [extracellular]. Mercury (Hg+2) ABC transporter, encoded by 1381119_._3_._peg_._282 or 1381119_._3_._peg_._284.
- H2O [cytosol] + ATP [cytosol] + Ala-Leu [extracellular] => ADP [cytosol] + Phosphate [cytosol] + H+ [cytosol] + Ala-Leu [cytosol]. oligopeptide-transporting ATPase (EC 3.6.3.23, 3.A.1.5.-), encoded by 1381119_._3_._peg_._201 or 1381119_._3_._peg_._199 or 1381119_._3_._peg_._202 or (1381119_._3_._peg_._195 or 1381119_._3_._peg_._196 or 1381119_._3_._peg_._197 or 1381119_._3_._peg_._198).
- H2O [cytosol] + ATP [cytosol] + gly-asp-L [extracellular] => ADP [cytosol] + Phosphate [cytosol] + H+ [cytosol] + gly-asp-L [cytosol]. oligopeptide-transporting ATPase (EC 3.6.3.23), encoded by 1381119_._3_._peg_._201 or 1381119_._3_._peg_._199 or 1381119_._3_._peg_._202 or (1381119_._3_._peg_._195 or 1381119_._3_._peg_._196 or 1381119_._3_._peg_._197 or 1381119_._3_._peg_._198).
- 0.5 O2 [cytosol] + 2 H+ [cytosol] + Menaquinol 8 [cytosol] => H2O [cytosol] + 2 H+ [extracellular] + Menaquinone 8 [cytosol]. cytochrome oxidase bd (menaquinol-8: 2 protons), encoded by 1381119_._3_._peg_._1188 or 1381119_._3_._peg_._1187.
- H+ [extracellular] + HYXN [extracellular] <=> H+ [cytosol] + HYXN [cytosol]. Hypoxanthine ion-coupled transport, encoded by 1381119_._3_._peg_._1354 or 1381119_._3_._peg_._1355 or 1381119_._3_._peg_._1356.
- H2O [cytosol] + ATP [cytosol] + gly-pro-L [extracellular] => ADP [cytosol] + Phosphate [cytosol] + H+ [cytosol] + gly-pro-L [cytosol]. Dipeptide transport via ABC system (gly-pro-L) (EC 3.A.1.5.-), encoded by 1381119_._3_._peg_._201 or 1381119_._3_._peg_._199 or 1381119_._3_._peg_._202 or (1381119_._3_._peg_._195 or 1381119_._3_._peg_._196 or 1381119_._3_._peg_._197 or 1381119_._3_._peg_._198).
- H2O [cytosol] + ATP [cytosol] + Gly-Leu [extracellular] => ADP [cytosol] + Phosphate [cytosol] + H+ [cytosol] + Gly-Leu [cytosol]. Gly-Leu ABC transporters (EC 3.A.1.5.-), encoded by 1381119_._3_._peg_._201 or 1381119_._3_._peg_._199 or 1381119_._3_._peg_._202 or (1381119_._3_._peg_._195 or 1381119_._3_._peg_._196 or 1381119_._3_._peg_._197 or 1381119_._3_._peg_._198).
- H2O [cytosol] + ATP [cytosol] + Mn2+ [extracellular] => ADP [cytosol] + Phosphate [cytosol] + Mn2+ [cytosol] + H+ [cytosol]. ABC-type manganese permease complex (EC 3.6.3.35, 3.A.1.15.-, 7.2.2.c), encoded by 1381119_._3_._peg_._1771.
- O2 [extracellular] <=> O2 [cytosol]. O2 transport via diffusion, no gene assigned.
- H2O [cytosol] + ATP [cytosol] + gly-glu-L [extracellular] => ADP [cytosol] + Phosphate [cytosol] + H+ [cytosol] + gly-glu-L [cytosol]. Dipeptide transport via ABC system (gly-glu), encoded by 1381119_._3_._peg_._201 or 1381119_._3_._peg_._199 or 1381119_._3_._peg_._202 or (1381119_._3_._peg_._195 or 1381119_._3_._peg_._196 or 1381119_._3_._peg_._197 or 1381119_._3_._peg_._198).
- H2O [cytosol] + ATP [cytosol] + Ala-Gln [extracellular] => ADP [cytosol] + Phosphate [cytosol] + H+ [cytosol] + Ala-Gln [cytosol]. oligopeptide-transporting ATPase (EC 3.6.3.23, 3.A.1.5.-), encoded by 1381119_._3_._peg_._201 or 1381119_._3_._peg_._199 or 1381119_._3_._peg_._202 or (1381119_._3_._peg_._195 or 1381119_._3_._peg_._196 or 1381119_._3_._peg_._197 or 1381119_._3_._peg_._198).
- H+ [extracellular] + Uracil [extracellular] <=> H+ [cytosol] + Uracil [cytosol]. Uracil permease (EC 2.A.40.-.-), encoded by 1381119_._3_._peg_._469.
- H2O [cytosol] + ATP [cytosol] + L-Glutamine [extracellular] => ADP [cytosol] + Phosphate [cytosol] + L-Glutamine [cytosol] + H+ [cytosol]. ATP phosphohydrolase (polar-amino-acid-importing) (EC 3.6.3.21, 7.4.2.1), encoded by 1381119_._3_._peg_._448.
- H2O [cytosol] + ATP [cytosol] + met-L-ala-L [extracellular] => ADP [cytosol] + Phosphate [cytosol] + H+ [cytosol] + met-L-ala-L [cytosol]. Dipeptide transport via ABC system (met-ala) (EC 3.A.1.5.-), encoded by 1381119_._3_._peg_._201 or 1381119_._3_._peg_._199 or 1381119_._3_._peg_._202 or (1381119_._3_._peg_._195 or 1381119_._3_._peg_._196 or 1381119_._3_._peg_._197 or 1381119_._3_._peg_._198).
- H2O [cytosol] + ATP [cytosol] + gly-asn-L [extracellular] => ADP [cytosol] + Phosphate [cytosol] + H+ [cytosol] + gly-asn-L [cytosol]. Dipeptide transport via ABC system (gly-asn) (EC 3.A.1.5.-), encoded by 1381119_._3_._peg_._201 or 1381119_._3_._peg_._199 or 1381119_._3_._peg_._202 or (1381119_._3_._peg_._195 or 1381119_._3_._peg_._196 or 1381119_._3_._peg_._197 or 1381119_._3_._peg_._198).
- K+ [extracellular] <=> K+ [cytosol]. Potassium uptake (EC 1.A.1.-.-), encoded by 1381119_._3_._peg_._1964.
- H2O [cytosol] + ATP [cytosol] + Ala-His [extracellular] => ADP [cytosol] + Phosphate [cytosol] + H+ [cytosol] + Ala-His [cytosol]. oligopeptide-transporting ATPase (EC 3.6.3.23, 3.A.1.5.-), encoded by 1381119_._3_._peg_._201 or 1381119_._3_._peg_._199 or 1381119_._3_._peg_._202 or (1381119_._3_._peg_._195 or 1381119_._3_._peg_._196 or 1381119_._3_._peg_._197 or 1381119_._3_._peg_._198).
- H2O [cytosol] + ATP [cytosol] + Thiamin [extracellular] => ADP [cytosol] + Phosphate [cytosol] + H+ [cytosol] + Thiamin [cytosol]. thiamine transport via ABC system (EC 7.6.2.p), encoded by (1381119_._3_._peg_._1867 or 1381119_._3_._peg_._1868) and 1381119_._3_._peg_._1866.
- CO2 [extracellular] <=> CO2 [cytosol]. CO2 transporter via diffusion, no gene assigned.
- Menaquinone 7 [extracellular] => Menaquinone 7 [cytosol]. Menaquinone transport, no gene assigned.
- H+ [extracellular] + Folate [extracellular] => H+ [cytosol] + Folate [cytosol]. folate transport via proton simport, no gene assigned.
- PAN [extracellular] + Na+ [extracellular] => PAN [cytosol] + Na+ [cytosol]. Pantothenate sodium symporter, no gene assigned.
- L-Tryptophan [extracellular] + H+ [extracellular] => L-Tryptophan [cytosol] + H+ [cytosol]. L-tryptophan transport in via proton symport (EC 2.A.3.1.-), no gene assigned.
- H+ [extracellular] + L-Isoleucine [extracellular] => H+ [cytosol] + L-Isoleucine [cytosol]. Branched chain amino acid:H+ symporter (Isoleucine), no gene assigned.
- Ca2+ [extracellular] + H+ [cytosol] => Ca2+ [cytosol] + H+ [extracellular]. calcium transport in/out via proton antiporter (EC 2.A.19.-.-), no gene assigned.
- H2O [cytosol] + ATP [cytosol] + Spermidine [extracellular] => ADP [cytosol] + Phosphate [cytosol] + H+ [cytosol] + Spermidine [cytosol]. spermidine transport via ABC system (EC 3.6.3.31), no gene assigned.
- CoA [extracellular] => CoA [cytosol]. CoA transporter, no gene assigned.
- Nicotinamide ribonucleotide [extracellular] => Nicotinamide ribonucleotide [cytosol]. NMN permease, no gene assigned.
- H2O [cytosol] + ATP [cytosol] + Heme [extracellular] => ADP [cytosol] + Phosphate [cytosol] + Heme [cytosol] + H+ [cytosol]. Heme transport via ABC system, no gene assigned.
- H2O [cytosol] + ATP [cytosol] + meso-2,6-Diaminopimelate [extracellular] => ADP [cytosol] + Phosphate [cytosol] + H+ [cytosol] + meso-2,6-Diaminopimelate [cytosol]. M-diaminopimelic acid ABC transport (EC 7.4.2.-), no gene assigned.
- H+ [extracellular] + L-Valine [extracellular] => H+ [cytosol] + L-Valine [cytosol]. L-valine transport in via proton symport, no gene assigned.
- Sulfate [extracellular] + H+ [extracellular] => Sulfate [cytosol] + H+ [cytosol]. sulfate transport in via proton symport (EC 2.A.53.-.-), no gene assigned.
- Cl- [extracellular] => Cl- [cytosol]. chlorideion transport out via diffusion, no gene assigned.
- L-Lysine [extracellular] + H+ [extracellular] => L-Lysine [cytosol] + H+ [cytosol]. L-lysine reversible transport via proton symport, no gene assigned.
- H+ [extracellular] + ocdca [extracellular] => H+ [cytosol] + ocdca [cytosol]. Octadecanoate transport via proton symport, no gene assigned.
- H2O [cytosol] + ATP [cytosol] + Cu2+ [extracellular] => ADP [cytosol] + Phosphate [cytosol] + Cu2+ [cytosol] + H+ [cytosol]. Copper transport via ABC system, encoded by 1381119_._3_._peg_._282 or 1381119_._3_._peg_._284.
- H2O [cytosol] + ATP [cytosol] + Cu2+ [cytosol] => ADP [cytosol] + Phosphate [cytosol] + Cu2+ [extracellular] + H+ [cytosol]. Copper-transporting ATPase (EC 3.6.3.-, 3.6.3.4, 3.A.3.-.-), encoded by 1381119_._3_._peg_._282 or 1381119_._3_._peg_._284.
- H2O [cytosol] + ATP [cytosol] + Mg [extracellular] => ADP [cytosol] + Phosphate [cytosol] + H+ [cytosol] + Mg [cytosol]. Mg2+-importing ATPase (EC 3.6.3.2, 7.2.2.m), no gene assigned.
- Mg [cytosol] <=> Mg [extracellular]. magnesium transport in/out via permease (no H+) (EC 1.A.35.-.-), encoded by 1381119_._3_._peg_._1049 or 1381119_._3_._peg_._1050.
- H2O [cytosol] + ATP [cytosol] + D-Ribose [extracellular] => ADP [cytosol] + Phosphate [cytosol] + H+ [cytosol] + D-Ribose [cytosol]. monosaccharide-transporting ATPase (EC 3.6.3.17), encoded by (1381119_._3_._peg_._1090 and 1381119_._3_._peg_._1091 and 1381119_._3_._peg_._1092) or 1381119_._3_._peg_._610.
- H2O [cytosol] + ATP [cytosol] + D-Ribose [cytosol] => ADP [cytosol] + Phosphate [cytosol] + H+ [cytosol] + D-Ribose [extracellular]. D-ribose transport out via ABC system (EC 3.A.1.2.-), encoded by 1381119_._3_._peg_._1090 and 1381119_._3_._peg_._1091 and 1381119_._3_._peg_._1092.

Genes: 1381119_._3_._peg_._1188, 1381119_._3_._peg_._88, 1381119_._3_._peg_._90, 1381119_._3_._peg_._282, 1381119_._3_._peg_._284, 1381119_._3_._peg_._1992, 1381119_._3_._peg_._201, 1381119_._3_._peg_._199, 1381119_._3_._peg_._202, 1381119_._3_._peg_._195, 1381119_._3_._peg_._196, 1381119_._3_._peg_._197, 1381119_._3_._peg_._198, 1381119_._3_._peg_._443, 1381119_._3_._peg_._917, 1381119_._3_._peg_._918, 1381119_._3_._peg_._383, 1381119_._3_._peg_._986, 1381119_._3_._peg_._1040, 1381119_._3_._peg_._1043, 1381119_._3_._peg_._470, 1381119_._3_._peg_._1704, 1381119_._3_._peg_._1982, 1381119_._3_._peg_._1983, 1381119_._3_._peg_._466, 1381119_._3_._peg_._467, 1381119_._3_._peg_._463, 1381119_._3_._peg_._464, 1381119_._3_._peg_._465, 1381119_._3_._peg_._1187, 1381119_._3_._peg_._988, 1381119_._3_._peg_._175, 1381119_._3_._peg_._1099, 1381119_._3_._peg_._1100, 1381119_._3_._peg_._1097, 1381119_._3_._peg_._1766, 1381119_._3_._peg_._1616, 1381119_._3_._peg_._1083, 1381119_._3_._peg_._1121, 1381119_._3_._peg_._1990, 1381119_._3_._peg_._1988, 1381119_._3_._peg_._1989, 1381119_._3_._peg_._1090, 1381119_._3_._peg_._1091, 1381119_._3_._peg_._1092, 1381119_._3_._peg_._992, 1381119_._3_._peg_._1329, 1381119_._3_._peg_._1049, 1381119_._3_._peg_._1050, 1381119_._3_._peg_._551, 1381119_._3_._peg_._610, 1381119_._3_._peg_._1354, 1381119_._3_._peg_._1355, 1381119_._3_._peg_._1356, 1381119_._3_._peg_._1771, 1381119_._3_._peg_._469, 1381119_._3_._peg_._448, 1381119_._3_._peg_._1964, 1381119_._3_._peg_._1867, 1381119_._3_._peg_._1868, 1381119_._3_._peg_._1866, 1381119_._3_._peg_._1101, 1381119_._3_._peg_._1395, 1381119_._3_._peg_._1425, 1381119_._3_._peg_._423, 1381119_._3_._peg_._1394, 1381119_._3_._peg_._1393